1950516.0 (lanl/friendlyNets): Alanine, aspartate and glutamate metabolism
Organism: Bacteroidales bacterium UBA3764
15 reactions and 34 genes.
The model file names no subsystems; reactions are grouped by the subsystem or pathway that their identifiers have in BiGG, VMH, KEGG or MetaCyc, so a group may be only a fragment of its pathway.

1. Carbon-dioxide:ammonia ligase (ADP-forming,carbamate-phosphorylating), EC 6.3.4.16, 6.3.4.16-
   H2O + 2 ATP + CO2 + NH3 → Carbamoylphosphate + 2 ADP + Phosphate + 3 H+  (cytosol)
   Genes: MDA3824074.1

2. L-Aspartic acid:oxygen oxidoreductase (deaminating), EC 1.4.3.16, 1.4.3.2
   O2 + H2O + L-Aspartate → NH3 + H2O2 + Oxaloacetate  (cytosol)
   Genes: MDA3821630.1

3. L-Aspartate:2-oxoglutarate aminotransferase, EC 2.6.1.1
   2-Oxoglutarate + L-Aspartate ⇌ L-Glutamate + Oxaloacetate  (cytosol)
   Genes: MDA3822696.1 or MDA3823045.1

4. L-Alanine:2-oxoglutarate aminotransferase, EC 2.6.1.2
   2-Oxoglutarate + L-Alanine ⇌ Pyruvate + L-Glutamate  (cytosol)
   Genes: MDA3823383.1 or MDA3823790.1

5. L-glutamine:D-fructose-6-phosphate isomerase (deaminating), EC 2.6.1.16
   L-Glutamine + D-fructose-6-phosphate ⇌ L-Glutamate + D-Glucosamine phosphate  (cytosol)
   Genes: MDA3821083.1

6. L-Glutamate:ammonia ligase (ADP-forming), EC 6.3.1.2
   ATP + NH3 + L-Glutamate → ADP + Phosphate + L-Glutamine + H+  (cytosol)
   Genes: MDA3821444.1 or MDA3823960.1 or MDA3823740.1

7. L-aspartate:L-glutamine amido-ligase (AMP-forming), EC 6.3.5.4
   L-Glutamine + H2O + ATP + L-Aspartate → L-Asparagine + PPi + AMP + L-Glutamate + 2 H+  (cytosol)
   Genes: MDA3823142.1 or MDA3824170.1

8. L-Glutamate:NADP+ oxidoreductase (deaminating), EC 1.4.1.3, 1.4.1.4
   H2O + NADP + L-Glutamate ⇌ NADPH + NH3 + 2-Oxoglutarate + H+  (cytosol)
   Genes: MDA3821097.1 or MDA3823919.1 or MDA3822996.1 or MDA3824168.1 or MDA3824169.1 or MDA3821030.1 or MDA3822205.1 or MDA3822997.1 or MDA3823411.1

9. L-Glutamate:NADP+ oxidoreductase (transaminating), EC 1.4.1.13
   NADP + 2 L-Glutamate ⇌ NADPH + 2-Oxoglutarate + L-Glutamine + H+  (cytosol)
   Genes: (MDA3822996.1 or MDA3824168.1) and (MDA3824169.1 or MDA3821030.1 or MDA3822205.1 or MDA3822997.1 or MDA3823411.1)

10. L-Glutamine amidohydrolase, EC 3.5.1.2, 3.5.1.38, 6.3.5.4
   H2O + L-Glutamine → NH3 + L-Glutamate  (cytosol)
   Genes: MDA3824177.1 or MDA3822025.1 or MDA3822547.1 or MDA3821817.1 or MDA3821499.1 or MDA3823708.1

11. L-Asparagine amidohydrolase, EC 3.5.1.1, 3.5.1.38
   H2O + L-Asparagine → NH3 + L-Aspartate  (cytosol)
   Genes: MDA3821099.1

12. L-Aspartate:ammonia ligase (AMP-forming), EC 6.3.1.1, 6.3.5.4
   ATP + NH3 + L-Aspartate → PPi + AMP + 2 H+ + L-Asparagine  (cytosol)
   Genes: MDA3822341.1 or MDA3824229.1 or MDA3823131.1

13. aspartate racemase, EC 5.1.1.13
   L-Aspartate ⇌ D-Aspartate  (cytosol)
   Genes: MDA3821612.1

14. L-Citrulline:L-aspartate ligase (AMP-forming), EC 6.3.4.5
   ATP + L-Aspartate + Citrulline → PPi + AMP + 2 H+ + L-Argininosuccinate  (cytosol)
   Genes: MDA3822489.1

15. 2-(Nomega-L-arginino)succinate arginine-lyase (fumarate-forming), EC 4.3.2.1
   L-Argininosuccinate ⇌ L-Arginine + Fumarate  (cytosol)
   Genes: MDA3822492.1